Triacylglycerol Degradation TG(18:2(9Z,12Z)/20:1(11Z)/18:2(9Z,12Z)) (SMP0013144, PW014008)

Organism: Arabidopsis thaliana
Category: Metabolic

Description
In higher plants, the primary seed storage reserve is triacylglycerol rather than carbohydrates. Thus, triacylglycerol degradation is an important pathway from which plants obtain energy for growth. First, triacylglycerol lipase, an enzyme localized to the oil body (storage vacuole) membrane, catalyzes the conversion of a triglyceride into a 1,2-diglyceride. Second, the predicted enzyme diglyceride lipase (coloured orange in the image) is theorized to catalyze the conversion of a 1,2-diglyceride iinto a 2-acylglycerol. Third, a 2-acylglycerol is spontaneously converted into a 1-monoglyceride. Fourth, acylhydrolase catalyzes the conversion of a 1-monoglyceride into glycerol. Fifth, glycerol kinase catalyzes the conversion of glycerol into glycerol 3-phosphate. Sixth, glycerol-3-phosphate dehydrogenase (coloured dark green in the image), localized to the mitochondrial inner membrane, catalyzes the conversion of glycerol 3-phosphate into glycerone phosphate.

Steps
1. TG(18:2(9Z,12Z)/20:1(11Z)/18:2(9Z,12Z)) + Water => Linoleic acid + Hydrogen Ion + DG(18:2(9Z,12Z)/20:1(11Z)/0:0); catalysed by triacylglycerol lipase (SDP1); EC 3.1.1.3
2. Water + DG(18:2(9Z,12Z)/20:1(11Z)/0:0) => Linoleic acid + Hydrogen Ion + MG(0:0/20:1(11Z)/0:0); catalysed by diglyceride lipase (?); EC 3.1.1.34/3.1.1.79
3. MG(0:0/20:1(11Z)/0:0) => MG(20:1(11Z)/0:0/0:0); spontaneous
4. Water + MG(20:1(11Z)/0:0/0:0) => Glycerol + Hydrogen Ion + 11Z-Eicosenoic acid; catalysed by acylhydrolase (DSEL); EC 3.1.1.23
5. Glycerol + Adenosine triphosphate <=> Adenosine diphosphate + Hydrogen Ion + Glycerol 3-phosphate; catalysed by glycerol kinase (NHO1); EC 2.7.1.30
6. Transport: Glycerol 3-phosphate [Cytosol] => Glycerol 3-phosphate [Mitochondrial Inner Membrane]; transporter: glycerol 3-phosphate transporter (?)
7. Glycerol 3-phosphate + an electron-transfer quinone => Glycerone phosphate + electron-transfer quinol; catalysed by glycerol-3-phosphate dehydrogenase (SDP6); EC 1.1.5.3

Linked pathways
diacylglycerol and triacylglycerol biosynthesis via TG(18:2(9Z,12Z)/20:1(11Z)/18:2(9Z,12Z))

Proteins
glycerol kinase (NHO1, Q9M8L4); acylhydrolase (DSEL, O49523); glycerol 3-phosphate transporter (?, Z0Z000); glycerol-3-phosphate dehydrogenase (SDP6, Q9SS48); diglyceride lipase (?, Z0Z000); triacylglycerol lipase (SDP1, Q9LZA6)

Metabolites
11Z-Eicosenoic acid; Adenosine diphosphate; Adenosine triphosphate; DG(18:2(9Z,12Z)/20:1(11Z)/0:0); Glycerol; Glycerol 3-phosphate; Glycerone phosphate; Hydrogen Ion; Linoleic acid; MG(0:0/20:1(11Z)/0:0); MG(20:1(11Z)/0:0/0:0); TG(18:2(9Z,12Z)/20:1(11Z)/18:2(9Z,12Z)); Water; an electron-transfer quinone; electron-transfer quinol

References
PMID 22303259, PMID 21477884, PMID 14756771, PMID 12586344